AGORA2 Bacillus cereus VD045: Plant polysaccharide degradation
Organism: Bacillus cereus VD045
6 reactions and 5 genes.

reaction | equation | compartment | EC | gene rule | PMID
UDP-apiose:apigenin 7-O-beta-D-glucoside 2-O-beta-D-apiofuranosyltransferase | Apigenin 7-O-beta-D-glucoside + UDP-apiose <=> Apigenin 7-O-[beta-D-apiosyl-(1->2)-beta-D-glucoside] + H+ + UDP | cytosol | - | IIE_RS02705 | -
UDP-alpha-D-glucose:glycogenin alpha-D-glucosyltransferase | Glycogenin + UDPglucose <=> alpha-D-Glucosylglycogenin + H+ + UDP | cytosol | - | IIE_RS25850 | -
Beta-2-1 fructan degradation, extracellular | 2 H2O + Kestose (2 fru, 1 glc inulin-type fructo-oligosaccharide) => 2 D-Fructose + D-glucose | extracellular space | 3.2.1.65 | - | -
Beta-2-1 fructan degradation, extracellular | 4 H2O + Kestopentaose (4 fru, 1 glc inulin-type fructo-oligosaccharide) => 4 D-Fructose + D-glucose | extracellular space | 3.2.1.65 | - | -
Beta-2-1 fructan degradation, extracellular | 3 H2O + Kestotetraose (3 fru, 1 glc inulin-type fructo-oligosaccharide) => 3 D-Fructose + D-glucose | extracellular space | 3.2.1.65 | - | -
sucrose hydrolyzing enzyme | H2O + Sucrose => D-Fructose + D-glucose | cytosol | 3.2.1.26 | IIE_RS04760 or WP_002164440.1 or WP_001044710.1 | -

Genes: IIE_RS02705, IIE_RS25850, IIE_RS04760, WP_002164440.1, WP_001044710.1